Cardiolipin Biosynthesis CL(10:0/a-15:0/i-18:0/a-21:0) (SMP0179845, PW181537)

Organism: Homo sapiens
Category: Metabolic

Summary:
Cardiolipin (CL) is an important component of the inner mitochondrial membrane where it constitutes about 20% of the total lipid composition. It is essential for the optimal function of numerous enzymes that are involved in mitochondrial energy metabolism (Wikipedia). Cardiolipin biosynthesis occurs mainly in the mitochondria, but there also exists an alternative synthesis route for CDP-diacylglycerol that takes place in the endoplasmic reticulum. This second route may supplement this pathway. All membrane-localized enzymes are coloured dark green in the image. First, dihydroxyacetone phosphate (or glycerone phosphate) from glycolysis is used by the cytosolic enzyme glycerol-3-phosphate dehydrogenase [NAD(+)] to synthesize sn-glycerol 3-phosphate. Second, the mitochondrial outer membrane enzyme glycerol-3-phosphate acyltransferase esterifies an acyl-group to the sn-1 position of sn-glycerol 3-phosphate to form 1-acyl-sn-glycerol 3-phosphate (lysophosphatidic acid or LPA). Third, the enzyme 1-acyl-sn-glycerol-3-phosphate acyltransferase converts LPA into phosphatidic acid (PA or 1,2-diacyl-sn-glycerol 3-phosphate) by esterifying an acyl-group to the sn-2 position of the glycerol backbone. PA is then transferred to the inner mitochondrial membrane to continue cardiolipin synthesis. Fourth, magnesium-dependent phosphatidate cytidylyltransferase catalyzes the conversion of PA into CDP-diacylglycerol. Fifth, CDP-diacylglycerol--glycerol-3-phosphate 3-phosphatidyltransferase synthesizes phosphatidylglycerophosphate (PGP). Sixth, phosphatidylglycerophosphatase and protein-tyrosine phosphatase dephosphorylates PGP to form phosphatidylglycerol (PG). Last, cardiolipin synthase catalyzes the synthesis of cardiolipin by transferring a phosphatidyl group from a second CDP-diacylglycerol to PG. It requires a divalent metal cation cofactor.

Proteins:
Glycerol-3-phosphate dehydrogenase [NAD(+)], cytoplasmic (GPD1, P21695); 1-Acyl-sn-glycerol-3-phosphate acyltransferase epsilon (AGPAT5, Q9NUQ2); Phosphatidate cytidylyltransferase 2 (CDS2, O95674); CDP-diacylglycerol--glycerol-3-phosphate 3-phosphatidyltransferase, mitochondrial (PGS1, Q32NB8); Phosphatidylglycerophosphatase and protein-tyrosine phosphatase 1 (PTPMT1, Q8WUK0); Cardiolipin synthase (CRLS1, Q9UJA2); Glycerol-3-phosphate acyltransferase

Genes in the diagram:
GPAM

Metabolites:
Anteisopentadecanoyl-CoA; CDP-DG(i-18:0/a-21:0); Coenzyme A; Cytidine monophosphate; Cytidine triphosphate; Decanoyl-CoA; Dihydroxyacetone phosphate; Glycerol 3-phosphate; Hydrogen Ion; LysoPA(10:0/0:0); NAD; NADH; PA(10:0/a-15:0); PG(16:0/16:0); Phosphate; Pyrophosphate; Water

Reactions among these elements:
1. Dihydroxyacetone phosphate + NADH => Glycerol 3-phosphate + NAD; catalyst: Glycerol-3-phosphate dehydrogenase [NAD(+)], cytoplasmic (GPD1)
2. Decanoyl-CoA + Glycerol 3-phosphate => Coenzyme A + LysoPA(10:0/0:0); catalyst: Glycerol-3-phosphate acyltransferase (GPAM), glycerol-3-phosphate acyltransferase
3. LysoPA(10:0/0:0) + Anteisopentadecanoyl-CoA => Coenzyme A + PA(10:0/a-15:0); catalyst: 1-Acyl-sn-glycerol-3-phosphate acyltransferase epsilon

References:
PMID 16678169, PMID 21173190, PMID 22409430, PMID 18238778, PMID 16460752, PMID 24549054, PMID 7772607, PMID 14702039, PMID 17974005